One subsystem of AGORA2 Clostridium sporogenes ATCC 15579, a genome-scale metabolic model of Clostridium sporogenes ATCC 15579, version 2.01: 16 reactions and 22 genes.

1. aldehyde dehydrogenase (aminoacetaldehyde, nad[c]), EC 1.2.1.3
   Aminoacetaldehyde + H2O + NAD+ <=> Glycine + 2 H+ + NADH  (cytosol)
   Genes: 6666666.58973.peg.1760

2. acetaldehyde dehydrogenase (acetylating), EC 1.2.1.10
   Acetaldehyde + CoA + NAD+ <=> Acetyl-CoA + H+ + NADH  (cytosol)
   Genes: 6666666.58973.peg.555 or 6666666.58973.peg.3192

3. Acetyl-CoA:carbon-dioxide ligase (ADP-forming), EC 6.4.1.2
   Acetyl-CoA + Carboxybiotin-carboxyl-carrier protein => Holocarboxylase (biotin covalent bound to Lys residue of apoC) + Malonyl-CoA  (cytosol)
   Genes: 6666666.58973.peg.932 and 6666666.58973.peg.933

4. Pyruvate-flavodoxin oxidoreductase (EC 1.2.7.-), EC 1.2.7.1
   Acetyl-CoA + CO2 + Reduced ferredoxin <=> CoA + Oxidized ferredoxin + H+ + Pyruvate  (cytosol)
   Genes: 6666666.58973.peg.3724 or 6666666.58973.peg.2183

5. D-Lactate Dehydrogenase, EC 1.1.1.28
   D-lactate + NAD+ <=> H+ + NADH + Pyruvate  (cytosol)
   Genes: 6666666.58973.peg.295 or 6666666.58973.peg.296

6. pyruvate formate lyase, EC 2.3.1.54
   CoA + Pyruvate => Acetyl-CoA + Formate  (cytosol)
   Genes: (6666666.58973.peg.2791 or 6666666.58973.peg.361 or 6666666.58973.peg.393) or (6666666.58973.peg.362 or 6666666.58973.peg.2792 or 6666666.58973.peg.392)

7. phosphotransacetylase, EC 2.3.1.8
   Acetyl-CoA + phosphate <=> Acetyl phosphate + CoA  (cytosol)
   Genes: 6666666.58973.peg.2468

8. acetate kinase, EC 2.7.2.1
   Acetate + ATP <=> Acetyl phosphate + ADP  (cytosol)
   Genes: 6666666.58973.peg.2469

9. alcohol dehydrogenase (glycerol), EC 1.1.1.1
   D-Glyceraldehyde + H+ + NADH <=> Glycerol + NAD+  (cytosol)
   Genes: 6666666.58973.peg.555 or 6666666.58973.peg.3432 or 6666666.58973.peg.3192 or 6666666.58973.peg.2784

10. alcohol dehydrogenase (butanol), EC 1.1.1.-
   butanol + NAD+ <=> Butanal + H+ + NADH  (cytosol)
   Genes: 6666666.58973.peg.3461

11. Hydroxyacylglutathione Hydrolase, EC 3.1.2.6
   H2O + (R)-S-lactoylglutathionate(1-) => Reduced glutathione + H+ + D-lactate  (cytosol)
   Genes: 6666666.58973.peg.1875

12. D-Lactate dehydrogenase irreversible, EC 1.1.2.4, 1.1.2.5
   2 Ferricytochrome c + D-lactate => 2 Ferrocytochrome C + 2 H+ + Pyruvate  (cytosol)
   Genes: 6666666.58973.peg.295 or 6666666.58973.peg.296

13. D-lactate dehydrogenase, EC 1.1.2.4
   D-lactate + Ubiquinone-8 => Pyruvate + Ubiquinol-8  (cytosol)
   Genes: 6666666.58973.peg.295 or 6666666.58973.peg.296

14. L-Lactate dehydrogenase, irreversible
   2 Ferricytochrome c + L-lactate => 2 Ferrocytochrome C + 2 H+ + Pyruvate  (cytosol)
   Genes: 6666666.58973.peg.3352

15. L-Lactate dehydrogenase (ubiquinone), EC 1.1.2.3
   L-lactate + Ubiquinone-8 => Pyruvate + Ubiquinol-8  (cytosol)
   Genes: 6666666.58973.peg.3352

16. L-Lactate dehydrogenase (menaquinone), EC 1.1.2.3
   L-lactate + Menaquinone 8 => Menaquinol 8 + Pyruvate  (cytosol)
   Genes: 6666666.58973.peg.3352

Genes: 6666666.58973.peg.1760, 6666666.58973.peg.555, 6666666.58973.peg.3192, 6666666.58973.peg.932, 6666666.58973.peg.933, 6666666.58973.peg.2469, 6666666.58973.peg.3432, 6666666.58973.peg.2784, 6666666.58973.peg.3461, 6666666.58973.peg.295, 6666666.58973.peg.296, 6666666.58973.peg.1875, 6666666.58973.peg.3352, 6666666.58973.peg.2791, 6666666.58973.peg.361, 6666666.58973.peg.393, 6666666.58973.peg.362, 6666666.58973.peg.2792, 6666666.58973.peg.392, 6666666.58973.peg.3724, 6666666.58973.peg.2183, 6666666.58973.peg.2468

Subsystem: Pyruvate metabolism